Reactions with no subsystem in Komagataella phaffii GS115 (part 63 of 115)
Subsystem of modelPP_hLF (edkerk/pcSecYeastSpecies), a genome-scale metabolic model of Komagataella phaffii GS115. It holds 18092 reactions and 849 genes.

12790. PAS chr2-2 0481 OG M1 M9 ERAD misfold sec Kar2p complex
   9 ATP + 9 H2O + PAS_chr2-2_0481_OG_M1_M9 -> 9 ADP + 9 Phosphate + 9 H+ + PAS_chr2-2_0481_OG_M1_M9_misf  (endoplasmic reticulum)

12791. PAS chr2-2 0481 OG M1 M9 ERAD2B
   PAS_chr2-2_0481_OG_M1_M9_misf -> PAS_chr2-2_0481_OG_M1_M9_misf_G1  (endoplasmic reticulum)

12792. PAS_chr2-2_0481_OG_M1_M9_ER demanosylation_s_ERAD3A_sec_Mns1p_complex
   3 H2O + PAS_chr2-2_0481_OG_M1_M9_misf_G1 -> 3 D-Mannose + PAS_chr2-2_0481_OG_M1_M9_misf_G2  (endoplasmic reticulum)

12793. PAS_chr2-2_0481_OG_M1_M9_ERNG_FL_NG_Htm1p_Pdi1P complex ER demanosylation
   3 H2O + PAS_chr2-2_0481_OG_M1_M9_misf_G2 -> 3 D-Mannose + PAS_chr2-2_0481_OG_M1_M9_misf_G3  (endoplasmic reticulum)

12794. PAS chr2-2 0481 OG M1 M9 GPImisfoldII
   PAS_chr2-2_0481_OG_M1_M9_misf_G3 -> PAS_chr2-2_0481_OG_M1_M9_misf_G4  (endoplasmic reticulum)

12795. PAS_chr2-2_0481_OG_M1_M9_Survaliancecplx formation of misfoled protein_Yos9p_Hrd3p_Hrd1p_Usa1p_Der1p
   PAS_chr2-2_0481_OG_M1_M9_misf_G4 -> PAS_chr2-2_0481_OG_M1_M9_misf_G5  (endoplasmic reticulum)

12796. PAS chr2-2 0481 OG M1 M9 cycle accumulation
   PAS_chr2-2_0481_OG_M1_M9_misf -> PAS_chr2-2_0481_OG_M1_M9_misf2  (endoplasmic reticulum)

12797. PAS chr2-2 0481 OG M1 M9 cycle accumulation sec acc kar2p complex
   90 ATP + 90 H2O + PAS_chr2-2_0481_OG_M1_M9_misf2 -> 90 ADP + 90 Phosphate + 90 H+ + PAS_chr2-2_0481_OG_M1_M9_misfolding_acc  (endoplasmic reticulum)

12798. PAS_chr3_0006 folding into c
   PAS_chr3_0006_peptide -> PAS_chr3_0006_folding  (cytoplasm)

12799. PAS_chr3_0006 Misfolding
   PAS_chr3_0006_folding -> PAS_chr3_0006_misfolding  (cytoplasm)

12800. PAS_chr3_0006 Misfolding
   PAS_chr3_0006_misfolding -> PAS_chr3_0006_subunit  (cytoplasm)

12801. r_PAS_chr3_0006_subunit_degradation
   460 H2O + 460 ATP + PAS_chr3_0006_subunit -> 460 H+ + 460 Phosphate + 5 L-Glutamine + 15 L-Glutamate + 460 ADP + 6 L-Methionine + 25 L-Serine + 28 L-Alanine + 25 L-Aspartate + 37 Glycine + 14 L-Asparagine + 22 L-Arginine + 3 L-Tryptophan + 6 L-Phenylalanine + 20 L-Lysine + 13 L-Tyrosine + 17 L-Threonine + 10 L-Cysteine + 38 L-Leucine + 7 L-Histidine + 29 L-Valine + 15 L-Proline + 20 L-Isoleucine  (cytoplasm)

12802. PAS_chr3_0014 folding into c
   PAS_chr3_0014_peptide -> PAS_chr3_0014_folding  (cytoplasm)

12803. PAS_chr3_0014 Misfolding
   PAS_chr3_0014_folding -> PAS_chr3_0014_misfolding  (cytoplasm)

12804. PAS_chr3_0014 Misfolding
   PAS_chr3_0014_misfolding -> PAS_chr3_0014_subunit  (cytoplasm)

12805. r_PAS_chr3_0014_subunit_degradation
   458 H2O + 458 ATP + PAS_chr3_0014_subunit -> 458 H+ + 458 Phosphate + 9 L-Glutamine + 21 L-Glutamate + 458 ADP + 4 L-Methionine + 26 L-Serine + 25 L-Alanine + 24 L-Aspartate + 22 Glycine + 18 L-Asparagine + 13 L-Arginine + 5 L-Tryptophan + 13 L-Phenylalanine + 21 L-Lysine + 10 L-Tyrosine + 24 L-Threonine + 2 L-Cysteine + 46 L-Leucine + 6 L-Histidine + 29 L-Valine + 16 L-Proline + 20 L-Isoleucine  (cytoplasm)

12806. PAS_chr3_0018_Post_translation_PSTA_sec_RAC_complex
   PAS_chr3_0018_peptide -> PAS_chr3_0018_translocate_1  (cytoplasm)

12807. PAS_chr3_0018_Post_translation_PSTA_sec_Ssa1_Ydj1_Snl1_complex
   H2O + ATP + PAS_chr3_0018_translocate_1 -> H+ + Phosphate + ADP + PAS_chr3_0018_translocate_2  (cytoplasm)

12808. PAS_chr3_0018_Post_translation_PSTA_sec_SEC61SEC63C_complex
   PAS_chr3_0018_translocate_2 -> PAS_chr3_0018_translocate_3  (cytoplasm)

12809. PAS_chr3_0018_OG_EROG_Pmt2p_Pmt5p_Pmt1p_Pmt6p_Pmt4p_complex ER O-glycosylation
   3 Dolichyl phosphate D-mannose + PAS_chr3_0018 -> 3 Dolichyl phosphate + PAS_chr3_0018_OG_M1  (endoplasmic reticulum)

12810. PAS_chr3_0018_OG_M1_ERNG_NG_OSTC_complex ER N-glycosylation
   (Glc)3(GlcNAc)2(Man)9(PP-Dol)1 + PAS_chr3_0018_OG_M1 -> Dolichyl phosphate + PAS_chr3_0018_OG_M1_G3M9  (endoplasmic reticulum)

12811. PAS_chr3_0018_OG_M1_ERNG_FLI_NG_Cwh41p_complex ER Glycan trimming I
   H2O + PAS_chr3_0018_OG_M1_G3M9 -> D-Glucose + PAS_chr3_0018_OG_M1_G2M9  (endoplasmic reticulum)

12812. PAS_chr3_0018_OG_M1_ERNG_FLII_NG_Rot2p_complex ER Glycan trimming II
   H2O + PAS_chr3_0018_OG_M1_G2M9 -> D-Glucose + PAS_chr3_0018_OG_M1_G1M9  (endoplasmic reticulum)

12813. PAS_chr3_0018_OG_M1_ERNG_FLIII_NG_Rot2p_complex ER Glycan trimming III
   H2O + PAS_chr3_0018_OG_M1_G1M9 -> D-Glucose + PAS_chr3_0018_OG_M1_M9  (endoplasmic reticulum)

12814. PAS_chr3_0018_OG_M1_ERNG_FLIV_NG_Mns1p_complex ER demanosylation I
   H2O + PAS_chr3_0018_OG_M1_M9 -> D-Mannose + PAS_chr3_0018_OG_M1_M8  (endoplasmic reticulum)

12815. PAS_chr3_0018_OG_M1_M8_COPII_TransM_ERGL1B_sec_Sec12p_Sar1p_Sec23p_Sec24p_Bet1p_Bos1p_complex Pre budding complex forming for soluble proteins
   H2O + GTP + PAS_chr3_0018_OG_M1_M8 -> Phosphate + H+ + GDP + PAS_chr3_0018_OG_M1_M8_COP_coated  (endoplasmic reticulum)

12816. PAS_chr3_0018_OG_M1_M8_COPII_TransM_ERGL1B_sec_Sec12p_Sar1p_Shl23p_Lst1p_Bet1p_Bos1p_complex Pre budding complex forming for soluble proteins
   H2O + GTP + PAS_chr3_0018_OG_M1_M8 -> Phosphate + H+ + GDP + PAS_chr3_0018_OG_M1_M8_COP_coated  (endoplasmic reticulum)

12817. PAS chr3 0018 OG M1 M9 ERAD misfold sec Kar2p complex
   14 ATP + 14 H2O + PAS_chr3_0018_OG_M1_M9 -> 14 ADP + 14 Phosphate + 14 H+ + PAS_chr3_0018_OG_M1_M9_misf  (endoplasmic reticulum)

12818. PAS chr3 0018 OG M1 M9 ERAD2B
   PAS_chr3_0018_OG_M1_M9_misf -> PAS_chr3_0018_OG_M1_M9_misf_G1  (endoplasmic reticulum)

12819. PAS_chr3_0018_OG_M1_M9_ER demanosylation_s_ERAD3A_sec_Mns1p_complex
   H2O + PAS_chr3_0018_OG_M1_M9_misf_G1 -> D-Mannose + PAS_chr3_0018_OG_M1_M9_misf_G2  (endoplasmic reticulum)

12820. PAS_chr3_0018_OG_M1_M9_ERNG_FL_NG_Htm1p_Pdi1P complex ER demanosylation
   H2O + PAS_chr3_0018_OG_M1_M9_misf_G2 -> D-Mannose + PAS_chr3_0018_OG_M1_M9_misf_G3  (endoplasmic reticulum)

12821. PAS chr3 0018 OG M1 M9 GPImisfoldII
   PAS_chr3_0018_OG_M1_M9_misf_G3 -> PAS_chr3_0018_OG_M1_M9_misf_G4  (endoplasmic reticulum)

12822. PAS_chr3_0018_OG_M1_M9_Survaliancecplx formation of misfoled protein_Yos9p_Hrd3p_Hrd1p_Usa1p_Der1p
   PAS_chr3_0018_OG_M1_M9_misf_G4 -> PAS_chr3_0018_OG_M1_M9_misf_G5  (endoplasmic reticulum)

12823. PAS chr3 0018 OG M1 M9 cycle accumulation
   PAS_chr3_0018_OG_M1_M9_misf -> PAS_chr3_0018_OG_M1_M9_misf2  (endoplasmic reticulum)

12824. PAS chr3 0018 OG M1 M9 cycle accumulation sec acc kar2p complex
   140 ATP + 140 H2O + PAS_chr3_0018_OG_M1_M9_misf2 -> 140 ADP + 140 Phosphate + 140 H+ + PAS_chr3_0018_OG_M1_M9_misfolding_acc  (endoplasmic reticulum)

12825. PAS_chr3_0022_Post_translation_PSTA_sec_RAC_complex
   PAS_chr3_0022_peptide -> PAS_chr3_0022_translocate_1  (cytoplasm)

12826. PAS_chr3_0022_Post_translation_PSTA_sec_Ssa1_Ydj1_Snl1_complex
   H2O + ATP + PAS_chr3_0022_translocate_1 -> H+ + Phosphate + ADP + PAS_chr3_0022_translocate_2  (cytoplasm)

12827. PAS_chr3_0022_Post_translation_PSTA_sec_SEC61SEC63C_complex
   PAS_chr3_0022_translocate_2 -> PAS_chr3_0022_translocate_3  (cytoplasm)

12828. PAS_chr3_0022_OG_EROG_Pmt2p_Pmt5p_Pmt1p_Pmt6p_Pmt4p_complex ER O-glycosylation
   Dolichyl phosphate D-mannose + PAS_chr3_0022 -> Dolichyl phosphate + PAS_chr3_0022_OG_M1  (endoplasmic reticulum)

12829. PAS_chr3_0022_OG_M1_ERNG_NG_OSTC_complex ER N-glycosylation
   2 (Glc)3(GlcNAc)2(Man)9(PP-Dol)1 + PAS_chr3_0022_OG_M1 -> 2 Dolichyl phosphate + PAS_chr3_0022_OG_M1_G3M9  (endoplasmic reticulum)

12830. PAS_chr3_0022_OG_M1_ERNG_FLI_NG_Cwh41p_complex ER Glycan trimming I
   2 H2O + PAS_chr3_0022_OG_M1_G3M9 -> 2 D-Glucose + PAS_chr3_0022_OG_M1_G2M9  (endoplasmic reticulum)

12831. PAS_chr3_0022_OG_M1_ERNG_FLII_NG_Rot2p_complex ER Glycan trimming II
   2 H2O + PAS_chr3_0022_OG_M1_G2M9 -> 2 D-Glucose + PAS_chr3_0022_OG_M1_G1M9  (endoplasmic reticulum)

12832. PAS_chr3_0022_OG_M1_ERNG_FLIII_NG_Rot2p_complex ER Glycan trimming III
   2 H2O + PAS_chr3_0022_OG_M1_G1M9 -> 2 D-Glucose + PAS_chr3_0022_OG_M1_M9  (endoplasmic reticulum)

12833. PAS_chr3_0022_OG_M1_ERNG_FLIV_NG_Mns1p_complex ER demanosylation I
   2 H2O + PAS_chr3_0022_OG_M1_M9 -> 2 D-Mannose + PAS_chr3_0022_OG_M1_M8  (endoplasmic reticulum)

12834. PAS_chr3_0022_OG_M1_M8_COPII_TransM_ERGL1B_sec_Sec12p_Sar1p_Sec23p_Sec24p_Bet1p_Bos1p_complex Pre budding complex forming for soluble proteins
   H2O + GTP + PAS_chr3_0022_OG_M1_M8 -> Phosphate + H+ + GDP + PAS_chr3_0022_OG_M1_M8_COP_coated  (endoplasmic reticulum)

12835. PAS_chr3_0022_OG_M1_M8_COPII_TransM_ERGL1B_sec_Sec12p_Sar1p_Shl23p_Lst1p_Bet1p_Bos1p_complex Pre budding complex forming for soluble proteins
   H2O + GTP + PAS_chr3_0022_OG_M1_M8 -> Phosphate + H+ + GDP + PAS_chr3_0022_OG_M1_M8_COP_coated  (endoplasmic reticulum)

12836. PAS chr3 0022 OG M1 M9 ERAD misfold sec Kar2p complex
   15 ATP + 15 H2O + PAS_chr3_0022_OG_M1_M9 -> 15 ADP + 15 Phosphate + 15 H+ + PAS_chr3_0022_OG_M1_M9_misf  (endoplasmic reticulum)

12837. PAS chr3 0022 OG M1 M9 ERAD2B
   PAS_chr3_0022_OG_M1_M9_misf -> PAS_chr3_0022_OG_M1_M9_misf_G1  (endoplasmic reticulum)

12838. PAS_chr3_0022_OG_M1_M9_ER demanosylation_s_ERAD3A_sec_Mns1p_complex
   2 H2O + PAS_chr3_0022_OG_M1_M9_misf_G1 -> 2 D-Mannose + PAS_chr3_0022_OG_M1_M9_misf_G2  (endoplasmic reticulum)

12839. PAS_chr3_0022_OG_M1_M9_ERNG_FL_NG_Htm1p_Pdi1P complex ER demanosylation
   2 H2O + PAS_chr3_0022_OG_M1_M9_misf_G2 -> 2 D-Mannose + PAS_chr3_0022_OG_M1_M9_misf_G3  (endoplasmic reticulum)

12840. PAS chr3 0022 OG M1 M9 GPImisfoldII
   PAS_chr3_0022_OG_M1_M9_misf_G3 -> PAS_chr3_0022_OG_M1_M9_misf_G4  (endoplasmic reticulum)

12841. PAS_chr3_0022_OG_M1_M9_Survaliancecplx formation of misfoled protein_Yos9p_Hrd3p_Hrd1p_Usa1p_Der1p
   PAS_chr3_0022_OG_M1_M9_misf_G4 -> PAS_chr3_0022_OG_M1_M9_misf_G5  (endoplasmic reticulum)

12842. PAS chr3 0022 OG M1 M9 cycle accumulation
   PAS_chr3_0022_OG_M1_M9_misf -> PAS_chr3_0022_OG_M1_M9_misf2  (endoplasmic reticulum)

12843. PAS chr3 0022 OG M1 M9 cycle accumulation sec acc kar2p complex
   150 ATP + 150 H2O + PAS_chr3_0022_OG_M1_M9_misf2 -> 150 ADP + 150 Phosphate + 150 H+ + PAS_chr3_0022_OG_M1_M9_misfolding_acc  (endoplasmic reticulum)

12844. PAS_chr3_0024_Post_translation_PSTA_sec_RAC_complex
   PAS_chr3_0024_peptide -> PAS_chr3_0024_translocate_1  (cytoplasm)

12845. PAS_chr3_0024_Post_translation_PSTA_sec_Ssa1_Ydj1_Snl1_complex
   H2O + ATP + PAS_chr3_0024_translocate_1 -> H+ + Phosphate + ADP + PAS_chr3_0024_translocate_2  (cytoplasm)

12846. PAS_chr3_0024_Post_translation_PSTA_sec_SEC61SEC63C_complex
   PAS_chr3_0024_translocate_2 -> PAS_chr3_0024_translocate_3  (cytoplasm)

12847. PAS_chr3_0024_ERNG_NG_OSTC_complex ER N-glycosylation
   2 (Glc)3(GlcNAc)2(Man)9(PP-Dol)1 + PAS_chr3_0024 -> 2 Dolichyl phosphate + PAS_chr3_0024_G3M9  (endoplasmic reticulum)

12848. PAS_chr3_0024_ERNG_FLI_NG_Cwh41p_complex ER Glycan trimming I
   2 H2O + PAS_chr3_0024_G3M9 -> 2 D-Glucose + PAS_chr3_0024_G2M9  (endoplasmic reticulum)

12849. PAS_chr3_0024_ERNG_FLII_NG_Rot2p_complex ER Glycan trimming II
   2 H2O + PAS_chr3_0024_G2M9 -> 2 D-Glucose + PAS_chr3_0024_G1M9  (endoplasmic reticulum)

12850. PAS_chr3_0024_ERNG_FLIII_NG_Rot2p_complex ER Glycan trimming III
   2 H2O + PAS_chr3_0024_G1M9 -> 2 D-Glucose + PAS_chr3_0024_M9  (endoplasmic reticulum)

12851. PAS_chr3_0024_ERNG_FLIV_NG_Mns1p_complex ER demanosylation I
   2 H2O + PAS_chr3_0024_M9 -> 2 D-Mannose + PAS_chr3_0024_M8  (endoplasmic reticulum)

12852. PAS_chr3_0024_M8_COPII_TransM_ERGL1B_sec_Sec12p_Sar1p_Sec23p_Sec24p_Bet1p_Bos1p_complex Pre budding complex forming for soluble proteins
   H2O + GTP + PAS_chr3_0024_M8 -> Phosphate + H+ + GDP + PAS_chr3_0024_M8_COP_coated  (endoplasmic reticulum)

12853. PAS_chr3_0024_M8_COPII_TransM_ERGL1B_sec_Sec12p_Sar1p_Shl23p_Lst1p_Bet1p_Bos1p_complex Pre budding complex forming for soluble proteins
   H2O + GTP + PAS_chr3_0024_M8 -> Phosphate + H+ + GDP + PAS_chr3_0024_M8_COP_coated  (endoplasmic reticulum)

12854. PAS chr3 0024 M9 ERAD misfold sec Kar2p complex
   17 ATP + 17 H2O + PAS_chr3_0024_M9 -> 17 ADP + 17 Phosphate + 17 H+ + PAS_chr3_0024_M9_misf  (endoplasmic reticulum)

12855. PAS chr3 0024 M9 ERAD2B
   PAS_chr3_0024_M9_misf -> PAS_chr3_0024_M9_misf_G1  (endoplasmic reticulum)

12856. PAS_chr3_0024_M9_ER demanosylation_s_ERAD3A_sec_Mns1p_complex
   2 H2O + PAS_chr3_0024_M9_misf_G1 -> 2 D-Mannose + PAS_chr3_0024_M9_misf_G2  (endoplasmic reticulum)

12857. PAS_chr3_0024_M9_ERNG_FL_NG_Htm1p_Pdi1P complex ER demanosylation
   2 H2O + PAS_chr3_0024_M9_misf_G2 -> 2 D-Mannose + PAS_chr3_0024_M9_misf_G3  (endoplasmic reticulum)

12858. PAS chr3 0024 M9 GPImisfoldII
   PAS_chr3_0024_M9_misf_G3 -> PAS_chr3_0024_M9_misf_G4  (endoplasmic reticulum)

12859. PAS_chr3_0024_M9_Survaliancecplx formation of misfoled protein_Yos9p_Hrd3p_Hrd1p_Usa1p_Der1p
   PAS_chr3_0024_M9_misf_G4 -> PAS_chr3_0024_M9_misf_G5  (endoplasmic reticulum)

12860. PAS chr3 0024 M9 cycle accumulation
   PAS_chr3_0024_M9_misf -> PAS_chr3_0024_M9_misf2  (endoplasmic reticulum)

12861. PAS chr3 0024 M9 cycle accumulation sec acc kar2p complex
   170 ATP + 170 H2O + PAS_chr3_0024_M9_misf2 -> 170 ADP + 170 Phosphate + 170 H+ + PAS_chr3_0024_M9_misfolding_acc  (endoplasmic reticulum)

12862. PAS_chr3_0036_Post_translation_PSTA_sec_RAC_complex
   PAS_chr3_0036_peptide -> PAS_chr3_0036_translocate_1  (cytoplasm)

12863. PAS_chr3_0036_Post_translation_PSTA_sec_Ssa1_Ydj1_Snl1_complex
   H2O + ATP + PAS_chr3_0036_translocate_1 -> H+ + Phosphate + ADP + PAS_chr3_0036_translocate_2  (cytoplasm)

12864. PAS_chr3_0036_Post_translation_PSTA_sec_SEC61SEC63C_complex
   PAS_chr3_0036_translocate_2 -> PAS_chr3_0036_translocate_3  (cytoplasm)

12865. PAS_chr3_0036_ERNG_NG_OSTC_complex ER N-glycosylation
   2 (Glc)3(GlcNAc)2(Man)9(PP-Dol)1 + PAS_chr3_0036 -> 2 Dolichyl phosphate + PAS_chr3_0036_G3M9  (endoplasmic reticulum)

12866. PAS_chr3_0036_ERNG_FLI_NG_Cwh41p_complex ER Glycan trimming I
   2 H2O + PAS_chr3_0036_G3M9 -> 2 D-Glucose + PAS_chr3_0036_G2M9  (endoplasmic reticulum)

12867. PAS_chr3_0036_ERNG_FLII_NG_Rot2p_complex ER Glycan trimming II
   2 H2O + PAS_chr3_0036_G2M9 -> 2 D-Glucose + PAS_chr3_0036_G1M9  (endoplasmic reticulum)

12868. PAS_chr3_0036_ERNG_FLIII_NG_Rot2p_complex ER Glycan trimming III
   2 H2O + PAS_chr3_0036_G1M9 -> 2 D-Glucose + PAS_chr3_0036_M9  (endoplasmic reticulum)

12869. PAS_chr3_0036_ERNG_FLIV_NG_Mns1p_complex ER demanosylation I
   2 H2O + PAS_chr3_0036_M9 -> 2 D-Mannose + PAS_chr3_0036_M8  (endoplasmic reticulum)

12870. PAS_chr3_0036_M8_s_COPII_normal_ERGL1A_sec_Sec12p_Sar1p_Sec23p_Sec24p_Erv29p_Bet1p_Bos1p_complex Pre budding complex forming for soluble proteins
   H2O + GTP + PAS_chr3_0036_M8 -> Phosphate + H+ + GDP + PAS_chr3_0036_M8_COP_coated  (endoplasmic reticulum)

12871. PAS_chr3_0036_M8_s_COPII_normal_ERGL1A_sec_Sec12p_Sar1p_Shl23p_Lst1p_Erv29p_Bet1p_Bos1p_complex Pre budding complex forming for soluble proteins
   H2O + GTP + PAS_chr3_0036_M8 -> Phosphate + H+ + GDP + PAS_chr3_0036_M8_COP_coated  (endoplasmic reticulum)

12872. PAS chr3 0036 M9 ERAD misfold sec Kar2p complex
   7 ATP + 7 H2O + PAS_chr3_0036_M9 -> 7 ADP + 7 Phosphate + 7 H+ + PAS_chr3_0036_M9_misf  (endoplasmic reticulum)

12873. PAS chr3 0036 M9 ERAD2B
   PAS_chr3_0036_M9_misf -> PAS_chr3_0036_M9_misf_G1  (endoplasmic reticulum)

12874. PAS_chr3_0036_M9_ER demanosylation_s_ERAD3A_sec_Mns1p_complex
   2 H2O + PAS_chr3_0036_M9_misf_G1 -> 2 D-Mannose + PAS_chr3_0036_M9_misf_G2  (endoplasmic reticulum)

12875. PAS_chr3_0036_M9_ERNG_FL_NG_Htm1p_Pdi1P complex ER demanosylation
   2 H2O + PAS_chr3_0036_M9_misf_G2 -> 2 D-Mannose + PAS_chr3_0036_M9_misf_G3  (endoplasmic reticulum)

12876. PAS chr3 0036 M9 GPImisfoldII
   PAS_chr3_0036_M9_misf_G3 -> PAS_chr3_0036_M9_misf_G4  (endoplasmic reticulum)

12877. PAS_chr3_0036_M9_Survaliancecplx formation of misfoled protein_Yos9p_Hrd3p_Hrd1p_Usa1p_Der1p
   PAS_chr3_0036_M9_misf_G4 -> PAS_chr3_0036_M9_misf_G5  (endoplasmic reticulum)

12878. PAS chr3 0036 M9 cycle accumulation
   PAS_chr3_0036_M9_misf -> PAS_chr3_0036_M9_misf2  (endoplasmic reticulum)

12879. PAS chr3 0036 M9 cycle accumulation sec acc kar2p complex
   70 ATP + 70 H2O + PAS_chr3_0036_M9_misf2 -> 70 ADP + 70 Phosphate + 70 H+ + PAS_chr3_0036_M9_misfolding_acc  (endoplasmic reticulum)

12880. PAS_chr3_0039 folding into c
   PAS_chr3_0039_peptide -> PAS_chr3_0039_folding  (cytoplasm)

12881. PAS_chr3_0039 Misfolding
   PAS_chr3_0039_folding -> PAS_chr3_0039_misfolding  (cytoplasm)

12882. PAS_chr3_0039 Misfolding
   PAS_chr3_0039_misfolding -> PAS_chr3_0039_subunit  (cytoplasm)

12883. r_PAS_chr3_0039_subunit_degradation
   487 H2O + 487 ATP + PAS_chr3_0039_subunit -> 487 H+ + 487 Phosphate + 8 L-Glutamine + 24 L-Glutamate + 487 ADP + 9 L-Methionine + 32 L-Serine + 34 L-Alanine + 24 L-Aspartate + 32 Glycine + 16 L-Asparagine + 12 L-Arginine + 4 L-Tryptophan + 9 L-Phenylalanine + 23 L-Lysine + 4 L-Tyrosine + 20 L-Threonine + 2 L-Cysteine + 47 L-Leucine + 3 L-Histidine + 27 L-Valine + 23 L-Proline + 23 L-Isoleucine  (cytoplasm)

12884. PAS_chr3_0040_Post_translation_PSTA_sec_RAC_complex
   PAS_chr3_0040_peptide -> PAS_chr3_0040_translocate_1  (cytoplasm)

12885. PAS_chr3_0040_Post_translation_PSTA_sec_Ssa1_Ydj1_Snl1_complex
   H2O + ATP + PAS_chr3_0040_translocate_1 -> H+ + Phosphate + ADP + PAS_chr3_0040_translocate_2  (cytoplasm)

12886. PAS_chr3_0040_Post_translation_PSTA_sec_SEC61SEC63C_complex
   PAS_chr3_0040_translocate_2 -> PAS_chr3_0040_translocate_3  (cytoplasm)

12887. PAS_chr3_0052 folding into c
   PAS_chr3_0052_peptide -> PAS_chr3_0052_folding  (cytoplasm)

12888. PAS_chr3_0052 Misfolding
   PAS_chr3_0052_folding -> PAS_chr3_0052_misfolding  (cytoplasm)

12889. PAS_chr3_0052 Misfolding
   PAS_chr3_0052_misfolding -> PAS_chr3_0052_subunit  (cytoplasm)

12890. r_PAS_chr3_0052_subunit_degradation
   416 H2O + 416 ATP + PAS_chr3_0052_subunit -> 416 H+ + 416 Phosphate + 10 L-Glutamine + 13 L-Glutamate + 416 ADP + 7 L-Methionine + 15 L-Serine + 10 L-Alanine + 25 L-Aspartate + 18 Glycine + 30 L-Asparagine + 7 L-Arginine + L-Tryptophan + 20 L-Phenylalanine + 18 L-Lysine + 15 L-Tyrosine + 22 L-Threonine + 4 L-Cysteine + 36 L-Leucine + 8 L-Histidine + 24 L-Valine + 15 L-Proline + 23 L-Isoleucine  (cytoplasm)

12891. PAS_chr3_0053_Post_translation_PSTA_sec_RAC_complex
   PAS_chr3_0053_peptide -> PAS_chr3_0053_translocate_1  (cytoplasm)

12892. PAS_chr3_0053_Post_translation_PSTA_sec_Ssa1_Ydj1_Snl1_complex
   H2O + ATP + PAS_chr3_0053_translocate_1 -> H+ + Phosphate + ADP + PAS_chr3_0053_translocate_2  (cytoplasm)

12893. PAS_chr3_0053_Post_translation_PSTA_sec_SEC61SEC63C_complex
   PAS_chr3_0053_translocate_2 -> PAS_chr3_0053_translocate_3  (cytoplasm)

12894. PAS_chr3_0053_OG_EROG_Pmt2p_Pmt5p_Pmt1p_Pmt6p_Pmt4p_complex ER O-glycosylation
   Dolichyl phosphate D-mannose + PAS_chr3_0053 -> Dolichyl phosphate + PAS_chr3_0053_OG_M1  (endoplasmic reticulum)

12895. PAS_chr3_0053_OG_M1_ERNG_NG_OSTC_complex ER N-glycosylation
   (Glc)3(GlcNAc)2(Man)9(PP-Dol)1 + PAS_chr3_0053_OG_M1 -> Dolichyl phosphate + PAS_chr3_0053_OG_M1_G3M9  (endoplasmic reticulum)

12896. PAS_chr3_0053_OG_M1_ERNG_FLI_NG_Cwh41p_complex ER Glycan trimming I
   H2O + PAS_chr3_0053_OG_M1_G3M9 -> D-Glucose + PAS_chr3_0053_OG_M1_G2M9  (endoplasmic reticulum)

12897. PAS_chr3_0053_OG_M1_ERNG_FLII_NG_Rot2p_complex ER Glycan trimming II
   H2O + PAS_chr3_0053_OG_M1_G2M9 -> D-Glucose + PAS_chr3_0053_OG_M1_G1M9  (endoplasmic reticulum)

12898. PAS_chr3_0053_OG_M1_ERNG_FLIII_NG_Rot2p_complex ER Glycan trimming III
   H2O + PAS_chr3_0053_OG_M1_G1M9 -> D-Glucose + PAS_chr3_0053_OG_M1_M9  (endoplasmic reticulum)

12899. PAS_chr3_0053_OG_M1_ERNG_FLIV_NG_Mns1p_complex ER demanosylation I
   H2O + PAS_chr3_0053_OG_M1_M9 -> D-Mannose + PAS_chr3_0053_OG_M1_M8  (endoplasmic reticulum)

12900. PAS_chr3_0053_OG_M1_M8_s_COPII_normal_ERGL1A_sec_Sec12p_Sar1p_Sec23p_Sec24p_Erv29p_Bet1p_Bos1p_complex Pre budding complex forming for soluble proteins
   H2O + GTP + PAS_chr3_0053_OG_M1_M8 -> Phosphate + H+ + GDP + PAS_chr3_0053_OG_M1_M8_COP_coated  (endoplasmic reticulum)

12901. PAS_chr3_0053_OG_M1_M8_s_COPII_normal_ERGL1A_sec_Sec12p_Sar1p_Shl23p_Lst1p_Erv29p_Bet1p_Bos1p_complex Pre budding complex forming for soluble proteins
   H2O + GTP + PAS_chr3_0053_OG_M1_M8 -> Phosphate + H+ + GDP + PAS_chr3_0053_OG_M1_M8_COP_coated  (endoplasmic reticulum)

12902. PAS chr3 0053 OG M1 M9 ERAD misfold sec Kar2p complex
   8 ATP + 8 H2O + PAS_chr3_0053_OG_M1_M9 -> 8 ADP + 8 Phosphate + 8 H+ + PAS_chr3_0053_OG_M1_M9_misf  (endoplasmic reticulum)

12903. PAS chr3 0053 OG M1 M9 ERAD2B
   PAS_chr3_0053_OG_M1_M9_misf -> PAS_chr3_0053_OG_M1_M9_misf_G1  (endoplasmic reticulum)

12904. PAS_chr3_0053_OG_M1_M9_ER demanosylation_s_ERAD3A_sec_Mns1p_complex
   H2O + PAS_chr3_0053_OG_M1_M9_misf_G1 -> D-Mannose + PAS_chr3_0053_OG_M1_M9_misf_G2  (endoplasmic reticulum)

12905. PAS_chr3_0053_OG_M1_M9_ERNG_FL_NG_Htm1p_Pdi1P complex ER demanosylation
   H2O + PAS_chr3_0053_OG_M1_M9_misf_G2 -> D-Mannose + PAS_chr3_0053_OG_M1_M9_misf_G3  (endoplasmic reticulum)

12906. PAS chr3 0053 OG M1 M9 GPImisfoldII
   PAS_chr3_0053_OG_M1_M9_misf_G3 -> PAS_chr3_0053_OG_M1_M9_misf_G4  (endoplasmic reticulum)

12907. PAS_chr3_0053_OG_M1_M9_Survaliancecplx formation of misfoled protein_Yos9p_Hrd3p_Hrd1p_Usa1p_Der1p
   PAS_chr3_0053_OG_M1_M9_misf_G4 -> PAS_chr3_0053_OG_M1_M9_misf_G5  (endoplasmic reticulum)

12908. PAS chr3 0053 OG M1 M9 cycle accumulation
   PAS_chr3_0053_OG_M1_M9_misf -> PAS_chr3_0053_OG_M1_M9_misf2  (endoplasmic reticulum)

12909. PAS chr3 0053 OG M1 M9 cycle accumulation sec acc kar2p complex
   80 ATP + 80 H2O + PAS_chr3_0053_OG_M1_M9_misf2 -> 80 ADP + 80 Phosphate + 80 H+ + PAS_chr3_0053_OG_M1_M9_misfolding_acc  (endoplasmic reticulum)

12910. PAS_chr3_0062 folding into c
   PAS_chr3_0062_peptide -> PAS_chr3_0062_folding  (cytoplasm)

12911. PAS_chr3_0062 Misfolding
   PAS_chr3_0062_folding -> PAS_chr3_0062_misfolding  (cytoplasm)

12912. PAS_chr3_0062 Misfolding
   PAS_chr3_0062_misfolding -> PAS_chr3_0062_subunit  (cytoplasm)

12913. r_PAS_chr3_0062_subunit_degradation
   416 H2O + 416 ATP + PAS_chr3_0062_subunit -> 416 H+ + 416 Phosphate + 5 L-Glutamine + 15 L-Glutamate + 416 ADP + 9 L-Methionine + 20 L-Serine + 34 L-Alanine + 25 L-Aspartate + 16 Glycine + 19 L-Asparagine + 19 L-Arginine + 8 L-Phenylalanine + 18 L-Lysine + 5 L-Tyrosine + 19 L-Threonine + 6 L-Cysteine + 29 L-Leucine + 6 L-Histidine + 24 L-Valine + 10 L-Proline + 34 L-Isoleucine  (cytoplasm)

12914. PAS_chr3_0072_Post_translation_PSTA_sec_RAC_complex
   PAS_chr3_0072_peptide -> PAS_chr3_0072_translocate_1  (cytoplasm)

12915. PAS_chr3_0072_Post_translation_PSTA_sec_Ssa1_Ydj1_Snl1_complex
   H2O + ATP + PAS_chr3_0072_translocate_1 -> H+ + Phosphate + ADP + PAS_chr3_0072_translocate_2  (cytoplasm)

12916. PAS_chr3_0072_Post_translation_PSTA_sec_SEC61SEC63C_complex
   PAS_chr3_0072_translocate_2 -> PAS_chr3_0072_translocate_3  (cytoplasm)

12917. PAS_chr3_0073_Post_translation_PSTA_sec_RAC_complex
   PAS_chr3_0073_peptide -> PAS_chr3_0073_translocate_1  (cytoplasm)

12918. PAS_chr3_0073_Post_translation_PSTA_sec_Ssa1_Ydj1_Snl1_complex
   H2O + ATP + PAS_chr3_0073_translocate_1 -> H+ + Phosphate + ADP + PAS_chr3_0073_translocate_2  (cytoplasm)

12919. PAS_chr3_0073_Post_translation_PSTA_sec_SEC61SEC63C_complex
   PAS_chr3_0073_translocate_2 -> PAS_chr3_0073_translocate_3  (cytoplasm)

12920. PAS_chr3_0073_OG_EROG_Pmt2p_Pmt5p_Pmt1p_Pmt6p_Pmt4p_complex ER O-glycosylation
   Dolichyl phosphate D-mannose + PAS_chr3_0073 -> Dolichyl phosphate + PAS_chr3_0073_OG_M1  (endoplasmic reticulum)

12921. PAS chr3 0073 OG M1 ERAD misfold sec Kar2p complex
   18 ATP + 18 H2O + PAS_chr3_0073_OG_M1 -> 18 ADP + 18 Phosphate + 18 H+ + PAS_chr3_0073_OG_M1_misf  (endoplasmic reticulum)

12922. PAS chr3 0073 OG M1 ERAD2B
   PAS_chr3_0073_OG_M1_misf -> PAS_chr3_0073_OG_M1_misf_G1  (endoplasmic reticulum)

12923. PAS_chr3_0073_OG_M1_ER no real function3
   PAS_chr3_0073_OG_M1_misf_G1 -> PAS_chr3_0073_OG_M1_misf_G2  (endoplasmic reticulum)

12924. PAS_chr3_0073_OG_M1_ER no real function4
   PAS_chr3_0073_OG_M1_misf_G2 -> PAS_chr3_0073_OG_M1_misf_G3  (endoplasmic reticulum)

12925. PAS chr3 0073 OG M1 GPImisfoldII
   PAS_chr3_0073_OG_M1_misf_G3 -> PAS_chr3_0073_OG_M1_misf_G4  (endoplasmic reticulum)

12926. PAS chr3 0073 OG M1 sec Ubc6p Ubc7p Hrd1p Hrd3p Der1p complex
   PAS_chr3_0073_OG_M1_misf_G4 -> PAS_chr3_0073_OG_M1_misf_G5  (endoplasmic reticulum)

12927. PAS chr3 0073 OG M1 ERADM2 sec Ubc6p Ubc7p Doa10p complex
   PAS_chr3_0073_OG_M1_misf_G4 -> PAS_chr3_0073_OG_M1_misf_G5  (endoplasmic reticulum)

12928. PAS chr3 0073 OG M1 cycle accumulation
   PAS_chr3_0073_OG_M1_misf -> PAS_chr3_0073_OG_M1_misf2  (endoplasmic reticulum)

12929. PAS chr3 0073 OG M1 cycle accumulation sec acc kar2p complex
   180 ATP + 180 H2O + PAS_chr3_0073_OG_M1_misf2 -> 180 ADP + 180 Phosphate + 180 H+ + PAS_chr3_0073_OG_M1_misfolding_acc  (endoplasmic reticulum)

12930. PAS_chr3_0073_OG_M1_COPII_TransM_ERGL1B_sec_Sec12p_Sar1p_Sec23p_Sec24p_Bet1p_Bos1p_complex Pre budding complex forming for soluble proteins
   H2O + GTP + PAS_chr3_0073_OG_M1 -> Phosphate + H+ + GDP + PAS_chr3_0073_OG_M1_COP_coated  (endoplasmic reticulum)

12931. PAS_chr3_0073_OG_M1_COPII_TransM_ERGL1B_sec_Sec12p_Sar1p_Shl23p_Lst1p_Bet1p_Bos1p_complex Pre budding complex forming for soluble proteins
   H2O + GTP + PAS_chr3_0073_OG_M1 -> Phosphate + H+ + GDP + PAS_chr3_0073_OG_M1_COP_coated  (endoplasmic reticulum)

12932. PAS_chr3_0082 folding into c
   PAS_chr3_0082_peptide -> PAS_chr3_0082_folding  (cytoplasm)

12933. PAS_chr3_0082 Misfolding
   PAS_chr3_0082_folding -> PAS_chr3_0082_misfolding  (cytoplasm)

12934. PAS_chr3_0082 Misfolding
   PAS_chr3_0082_misfolding -> PAS_chr3_0082_subunit  (cytoplasm)

12935. r_PAS_chr3_0082_subunit_degradation
   566 H2O + 566 ATP + PAS_chr3_0082_subunit -> 566 H+ + 566 Phosphate + 11 L-Glutamine + 26 L-Glutamate + 566 ADP + 4 L-Methionine + 29 L-Serine + 56 L-Alanine + 29 L-Aspartate + 38 Glycine + 19 L-Asparagine + 12 L-Arginine + 5 L-Tryptophan + 13 L-Phenylalanine + 34 L-Lysine + 14 L-Tyrosine + 21 L-Threonine + 37 L-Leucine + 7 L-Histidine + 31 L-Valine + 19 L-Proline + 32 L-Isoleucine  (cytoplasm)

12936. PAS_chr3_0085 folding into c
   PAS_chr3_0085_peptide -> PAS_chr3_0085_folding  (cytoplasm)

12937. PAS_chr3_0085 Misfolding
   PAS_chr3_0085_folding -> PAS_chr3_0085_misfolding  (cytoplasm)

12938. PAS_chr3_0085 Misfolding
   PAS_chr3_0085_misfolding -> PAS_chr3_0085_subunit  (cytoplasm)

12939. r_PAS_chr3_0085_subunit_degradation
   731 H2O + 731 ATP + PAS_chr3_0085_subunit -> 731 H+ + 731 Phosphate + 14 L-Glutamine + 42 L-Glutamate + 731 ADP + 18 L-Methionine + 37 L-Serine + 51 L-Alanine + 25 L-Aspartate + 42 Glycine + 22 L-Asparagine + 22 L-Arginine + L-Tryptophan + 18 L-Phenylalanine + 38 L-Lysine + 15 L-Tyrosine + 33 L-Threonine + 5 L-Cysteine + 53 L-Leucine + 17 L-Histidine + 43 L-Valine + 25 L-Proline + 43 L-Isoleucine  (cytoplasm)

12940. PAS_chr3_0095 folding into c
   PAS_chr3_0095_peptide -> PAS_chr3_0095_folding  (cytoplasm)

12941. PAS_chr3_0095 Misfolding
   PAS_chr3_0095_folding -> PAS_chr3_0095_misfolding  (cytoplasm)

12942. PAS_chr3_0095 Misfolding
   PAS_chr3_0095_misfolding -> PAS_chr3_0095_subunit  (cytoplasm)

12943. r_PAS_chr3_0095_subunit_degradation
   787 H2O + 787 ATP + PAS_chr3_0095_subunit -> 787 H+ + 787 Phosphate + 25 L-Glutamine + 34 L-Glutamate + 787 ADP + 18 L-Methionine + 48 L-Serine + 32 L-Alanine + 34 L-Aspartate + 41 Glycine + 38 L-Asparagine + 18 L-Arginine + 5 L-Tryptophan + 28 L-Phenylalanine + 29 L-Lysine + 27 L-Tyrosine + 33 L-Threonine + 6 L-Cysteine + 54 L-Leucine + 19 L-Histidine + 45 L-Valine + 25 L-Proline + 48 L-Isoleucine  (cytoplasm)

12944. PAS_chr3_0099_Post_translation_PSTA_sec_RAC_complex
   PAS_chr3_0099_peptide -> PAS_chr3_0099_translocate_1  (cytoplasm)

12945. PAS_chr3_0099_Post_translation_PSTA_sec_Ssa1_Ydj1_Snl1_complex
   H2O + ATP + PAS_chr3_0099_translocate_1 -> H+ + Phosphate + ADP + PAS_chr3_0099_translocate_2  (cytoplasm)

12946. PAS_chr3_0099_Post_translation_PSTA_sec_SEC61SEC63C_complex
   PAS_chr3_0099_translocate_2 -> PAS_chr3_0099_translocate_3  (cytoplasm)

12947. PAS_chr3_0099_OG_EROG_Pmt2p_Pmt5p_Pmt1p_Pmt6p_Pmt4p_complex ER O-glycosylation
   2 Dolichyl phosphate D-mannose + PAS_chr3_0099 -> 2 Dolichyl phosphate + PAS_chr3_0099_OG_M1  (endoplasmic reticulum)

12948. PAS chr3 0099 OG M1 ERAD misfold sec Kar2p complex
   10 ATP + 10 H2O + PAS_chr3_0099_OG_M1 -> 10 ADP + 10 Phosphate + 10 H+ + PAS_chr3_0099_OG_M1_misf  (endoplasmic reticulum)

12949. PAS chr3 0099 OG M1 ERAD2B
   PAS_chr3_0099_OG_M1_misf -> PAS_chr3_0099_OG_M1_misf_G1  (endoplasmic reticulum)

12950. PAS_chr3_0099_OG_M1_ER no real function3
   PAS_chr3_0099_OG_M1_misf_G1 -> PAS_chr3_0099_OG_M1_misf_G2  (endoplasmic reticulum)

12951. PAS_chr3_0099_OG_M1_ER no real function4
   PAS_chr3_0099_OG_M1_misf_G2 -> PAS_chr3_0099_OG_M1_misf_G3  (endoplasmic reticulum)

12952. PAS chr3 0099 OG M1 GPImisfoldII
   PAS_chr3_0099_OG_M1_misf_G3 -> PAS_chr3_0099_OG_M1_misf_G4  (endoplasmic reticulum)

12953. PAS_chr3_0099_OG_M1_Survaliancecplx formation of misfoled protein_Yos9p_Hrd3p_Hrd1p_Usa1p_Der1p
   PAS_chr3_0099_OG_M1_misf_G4 -> PAS_chr3_0099_OG_M1_misf_G5  (endoplasmic reticulum)

12954. PAS chr3 0099 OG M1 cycle accumulation
   PAS_chr3_0099_OG_M1_misf -> PAS_chr3_0099_OG_M1_misf2  (endoplasmic reticulum)

12955. PAS chr3 0099 OG M1 cycle accumulation sec acc kar2p complex
   100 ATP + 100 H2O + PAS_chr3_0099_OG_M1_misf2 -> 100 ADP + 100 Phosphate + 100 H+ + PAS_chr3_0099_OG_M1_misfolding_acc  (endoplasmic reticulum)

12956. PAS_chr3_0099_OG_M1_COPII_TransM_ERGL1B_sec_Sec12p_Sar1p_Sec23p_Sec24p_Bet1p_Bos1p_complex Pre budding complex forming for soluble proteins
   H2O + GTP + PAS_chr3_0099_OG_M1 -> Phosphate + H+ + GDP + PAS_chr3_0099_OG_M1_COP_coated  (endoplasmic reticulum)

12957. PAS_chr3_0099_OG_M1_COPII_TransM_ERGL1B_sec_Sec12p_Sar1p_Shl23p_Lst1p_Bet1p_Bos1p_complex Pre budding complex forming for soluble proteins
   H2O + GTP + PAS_chr3_0099_OG_M1 -> Phosphate + H+ + GDP + PAS_chr3_0099_OG_M1_COP_coated  (endoplasmic reticulum)

12958. PAS_chr3_0107_Post_translation_PSTA_sec_RAC_complex
   PAS_chr3_0107_peptide -> PAS_chr3_0107_translocate_1  (cytoplasm)

12959. PAS_chr3_0107_Post_translation_PSTA_sec_Ssa1_Ydj1_Snl1_complex
   H2O + ATP + PAS_chr3_0107_translocate_1 -> H+ + Phosphate + ADP + PAS_chr3_0107_translocate_2  (cytoplasm)

12960. PAS_chr3_0107_Post_translation_PSTA_sec_SEC61SEC63C_complex
   PAS_chr3_0107_translocate_2 -> PAS_chr3_0107_translocate_3  (cytoplasm)

12961. PAS_chr3_0107_OG_EROG_Pmt2p_Pmt5p_Pmt1p_Pmt6p_Pmt4p_complex ER O-glycosylation
   Dolichyl phosphate D-mannose + PAS_chr3_0107 -> Dolichyl phosphate + PAS_chr3_0107_OG_M1  (endoplasmic reticulum)

12962. PAS chr3 0107 OG M1 ERAD misfold sec Kar2p complex
   12 ATP + 12 H2O + PAS_chr3_0107_OG_M1 -> 12 ADP + 12 Phosphate + 12 H+ + PAS_chr3_0107_OG_M1_misf  (endoplasmic reticulum)

12963. PAS chr3 0107 OG M1 ERAD2B
   PAS_chr3_0107_OG_M1_misf -> PAS_chr3_0107_OG_M1_misf_G1  (endoplasmic reticulum)

12964. PAS_chr3_0107_OG_M1_ER no real function3
   PAS_chr3_0107_OG_M1_misf_G1 -> PAS_chr3_0107_OG_M1_misf_G2  (endoplasmic reticulum)

12965. PAS_chr3_0107_OG_M1_ER no real function4
   PAS_chr3_0107_OG_M1_misf_G2 -> PAS_chr3_0107_OG_M1_misf_G3  (endoplasmic reticulum)

12966. PAS chr3 0107 OG M1 GPImisfoldII
   PAS_chr3_0107_OG_M1_misf_G3 -> PAS_chr3_0107_OG_M1_misf_G4  (endoplasmic reticulum)

12967. PAS chr3 0107 OG M1 sec Ubc6p Ubc7p Hrd1p Hrd3p Der1p complex
   PAS_chr3_0107_OG_M1_misf_G4 -> PAS_chr3_0107_OG_M1_misf_G5  (endoplasmic reticulum)

12968. PAS chr3 0107 OG M1 ERADM2 sec Ubc6p Ubc7p Doa10p complex
   PAS_chr3_0107_OG_M1_misf_G4 -> PAS_chr3_0107_OG_M1_misf_G5  (endoplasmic reticulum)

12969. PAS chr3 0107 OG M1 cycle accumulation
   PAS_chr3_0107_OG_M1_misf -> PAS_chr3_0107_OG_M1_misf2  (endoplasmic reticulum)

12970. PAS chr3 0107 OG M1 cycle accumulation sec acc kar2p complex
   120 ATP + 120 H2O + PAS_chr3_0107_OG_M1_misf2 -> 120 ADP + 120 Phosphate + 120 H+ + PAS_chr3_0107_OG_M1_misfolding_acc  (endoplasmic reticulum)

12971. PAS_chr3_0107_OG_M1_COPII_TransM_ERGL1B_sec_Sec12p_Sar1p_Sec23p_Sec24p_Bet1p_Bos1p_complex Pre budding complex forming for soluble proteins
   H2O + GTP + PAS_chr3_0107_OG_M1 -> Phosphate + H+ + GDP + PAS_chr3_0107_OG_M1_COP_coated  (endoplasmic reticulum)

12972. PAS_chr3_0107_OG_M1_COPII_TransM_ERGL1B_sec_Sec12p_Sar1p_Shl23p_Lst1p_Bet1p_Bos1p_complex Pre budding complex forming for soluble proteins
   H2O + GTP + PAS_chr3_0107_OG_M1 -> Phosphate + H+ + GDP + PAS_chr3_0107_OG_M1_COP_coated  (endoplasmic reticulum)

12973. PAS_chr3_0124_Post_translation_PSTA_sec_RAC_complex
   PAS_chr3_0124_peptide -> PAS_chr3_0124_translocate_1  (cytoplasm)

12974. PAS_chr3_0124_Post_translation_PSTA_sec_Ssa1_Ydj1_Snl1_complex
   H2O + ATP + PAS_chr3_0124_translocate_1 -> H+ + Phosphate + ADP + PAS_chr3_0124_translocate_2  (cytoplasm)

12975. PAS_chr3_0124_Post_translation_PSTA_sec_SEC61SEC63C_complex
   PAS_chr3_0124_translocate_2 -> PAS_chr3_0124_translocate_3  (cytoplasm)

12976. PAS_chr3_0124_OG_EROG_Pmt2p_Pmt5p_Pmt1p_Pmt6p_Pmt4p_complex ER O-glycosylation
   Dolichyl phosphate D-mannose + PAS_chr3_0124 -> Dolichyl phosphate + PAS_chr3_0124_OG_M1  (endoplasmic reticulum)

12977. PAS_chr3_0124_OG_M1_ERNG_NG_OSTC_complex ER N-glycosylation
   2 (Glc)3(GlcNAc)2(Man)9(PP-Dol)1 + PAS_chr3_0124_OG_M1 -> 2 Dolichyl phosphate + PAS_chr3_0124_OG_M1_G3M9  (endoplasmic reticulum)

12978. PAS_chr3_0124_OG_M1_ERNG_FLI_NG_Cwh41p_complex ER Glycan trimming I
   2 H2O + PAS_chr3_0124_OG_M1_G3M9 -> 2 D-Glucose + PAS_chr3_0124_OG_M1_G2M9  (endoplasmic reticulum)

12979. PAS_chr3_0124_OG_M1_ERNG_FLII_NG_Rot2p_complex ER Glycan trimming II
   2 H2O + PAS_chr3_0124_OG_M1_G2M9 -> 2 D-Glucose + PAS_chr3_0124_OG_M1_G1M9  (endoplasmic reticulum)

12980. PAS_chr3_0124_OG_M1_ERNG_FLIII_NG_Rot2p_complex ER Glycan trimming III
   2 H2O + PAS_chr3_0124_OG_M1_G1M9 -> 2 D-Glucose + PAS_chr3_0124_OG_M1_M9  (endoplasmic reticulum)

12981. PAS_chr3_0124_OG_M1_ERNG_FLIV_NG_Mns1p_complex ER demanosylation I
   2 H2O + PAS_chr3_0124_OG_M1_M9 -> 2 D-Mannose + PAS_chr3_0124_OG_M1_M8  (endoplasmic reticulum)

12982. PAS_chr3_0124_OG_M1_M8_COPII_TransM_ERGL1B_sec_Sec12p_Sar1p_Sec23p_Sec24p_Bet1p_Bos1p_complex Pre budding complex forming for soluble proteins
   H2O + GTP + PAS_chr3_0124_OG_M1_M8 -> Phosphate + H+ + GDP + PAS_chr3_0124_OG_M1_M8_COP_coated  (endoplasmic reticulum)

12983. PAS_chr3_0124_OG_M1_M8_COPII_TransM_ERGL1B_sec_Sec12p_Sar1p_Shl23p_Lst1p_Bet1p_Bos1p_complex Pre budding complex forming for soluble proteins
   H2O + GTP + PAS_chr3_0124_OG_M1_M8 -> Phosphate + H+ + GDP + PAS_chr3_0124_OG_M1_M8_COP_coated  (endoplasmic reticulum)

12984. PAS chr3 0124 OG M1 M9 ERAD misfold sec Kar2p complex
   12 ATP + 12 H2O + PAS_chr3_0124_OG_M1_M9 -> 12 ADP + 12 Phosphate + 12 H+ + PAS_chr3_0124_OG_M1_M9_misf  (endoplasmic reticulum)

12985. PAS chr3 0124 OG M1 M9 ERAD2B
   PAS_chr3_0124_OG_M1_M9_misf -> PAS_chr3_0124_OG_M1_M9_misf_G1  (endoplasmic reticulum)

12986. PAS_chr3_0124_OG_M1_M9_ER demanosylation_s_ERAD3A_sec_Mns1p_complex
   2 H2O + PAS_chr3_0124_OG_M1_M9_misf_G1 -> 2 D-Mannose + PAS_chr3_0124_OG_M1_M9_misf_G2  (endoplasmic reticulum)

12987. PAS_chr3_0124_OG_M1_M9_ERNG_FL_NG_Htm1p_Pdi1P complex ER demanosylation
   2 H2O + PAS_chr3_0124_OG_M1_M9_misf_G2 -> 2 D-Mannose + PAS_chr3_0124_OG_M1_M9_misf_G3  (endoplasmic reticulum)

12988. PAS chr3 0124 OG M1 M9 GPImisfoldII
   PAS_chr3_0124_OG_M1_M9_misf_G3 -> PAS_chr3_0124_OG_M1_M9_misf_G4  (endoplasmic reticulum)

12989. PAS chr3 0124 OG M1 M9 sec Ubc6p Ubc7p Hrd1p Hrd3p Der1p complex
   PAS_chr3_0124_OG_M1_M9_misf_G4 -> PAS_chr3_0124_OG_M1_M9_misf_G5  (endoplasmic reticulum)

12990. PAS chr3 0124 OG M1 M9 ERADM2 sec Ubc6p Ubc7p Doa10p complex
   PAS_chr3_0124_OG_M1_M9_misf_G4 -> PAS_chr3_0124_OG_M1_M9_misf_G5  (endoplasmic reticulum)

12991. PAS chr3 0124 OG M1 M9 cycle accumulation
   PAS_chr3_0124_OG_M1_M9_misf -> PAS_chr3_0124_OG_M1_M9_misf2  (endoplasmic reticulum)

12992. PAS chr3 0124 OG M1 M9 cycle accumulation sec acc kar2p complex
   120 ATP + 120 H2O + PAS_chr3_0124_OG_M1_M9_misf2 -> 120 ADP + 120 Phosphate + 120 H+ + PAS_chr3_0124_OG_M1_M9_misfolding_acc  (endoplasmic reticulum)

12993. PAS_chr3_0144 folding into c
   PAS_chr3_0144_peptide -> PAS_chr3_0144_folding  (cytoplasm)

12994. PAS_chr3_0144 Misfolding
   PAS_chr3_0144_folding -> PAS_chr3_0144_misfolding  (cytoplasm)

12995. PAS_chr3_0144 Misfolding
   PAS_chr3_0144_misfolding -> PAS_chr3_0144_subunit  (cytoplasm)

12996. r_PAS_chr3_0144_subunit_degradation
   765 H2O + 765 ATP + PAS_chr3_0144_subunit -> 765 H+ + 765 Phosphate + 26 L-Glutamine + 40 L-Glutamate + 765 ADP + 13 L-Methionine + 31 L-Serine + 43 L-Alanine + 36 L-Aspartate + 29 Glycine + 32 L-Asparagine + 26 L-Arginine + 4 L-Tryptophan + 27 L-Phenylalanine + 39 L-Lysine + 17 L-Tyrosine + 41 L-Threonine + 9 L-Cysteine + 59 L-Leucine + 8 L-Histidine + 35 L-Valine + 32 L-Proline + 43 L-Isoleucine  (cytoplasm)

12997. PAS_chr3_0156 folding into c
   PAS_chr3_0156_peptide -> PAS_chr3_0156_folding  (cytoplasm)

12998. PAS_chr3_0156 Misfolding
   PAS_chr3_0156_folding -> PAS_chr3_0156_misfolding  (cytoplasm)

12999. PAS_chr3_0156 Misfolding
   PAS_chr3_0156_misfolding -> PAS_chr3_0156_subunit  (cytoplasm)

13000. r_PAS_chr3_0156_subunit_degradation
   315 H2O + 315 ATP + PAS_chr3_0156_subunit -> 315 H+ + 315 Phosphate + 7 L-Glutamine + 12 L-Glutamate + 315 ADP + 5 L-Methionine + 17 L-Serine + 16 L-Alanine + 13 L-Aspartate + 17 Glycine + 7 L-Asparagine + 11 L-Arginine + 3 L-Tryptophan + 7 L-Phenylalanine + 15 L-Lysine + 4 L-Tyrosine + 13 L-Threonine + 2 L-Cysteine + 29 L-Leucine + 6 L-Histidine + 23 L-Valine + 15 L-Proline + 22 L-Isoleucine  (cytoplasm)

13001. PAS_chr3_0165 folding into c
   PAS_chr3_0165_peptide -> PAS_chr3_0165_folding  (cytoplasm)

13002. PAS_chr3_0165 Misfolding
   PAS_chr3_0165_folding -> PAS_chr3_0165_misfolding  (cytoplasm)

13003. PAS_chr3_0165 Misfolding
   PAS_chr3_0165_misfolding -> PAS_chr3_0165_subunit  (cytoplasm)